FNEB6-bin-3_model_KBase_model (celawson87/reverseEcology): Propanoate metabolism
Organism: an organism or community that the file does not name
4 reactions and 4 genes.
The model file names no subsystems; reactions are grouped by the subsystem or pathway that their identifiers have in BiGG, VMH, KEGG or MetaCyc, so a group may be only a fragment of its pathway.

- Pyruvate + D-methylmalonyl-CoA ⇌ Oxaloacetate + Propionyl-CoA in the cytosol_0. (S)-2-Methyl-3-oxopropanoyl-CoA:pyruvate carboxyltransferase (EC 2.1.3.1), encoded by FNEB6-bin-3.genome.CDS.1687.
- Pyruvate + Malonyl-CoA ⇌ Acetyl-CoA + Oxaloacetate in the cytosol_0. Malonyl CoA pyruvate carboxytransferase (EC 2.1.3.1), encoded by FNEB6-bin-3.genome.CDS.1687.
- NADP + CoA + 3-Oxopropanoate ⇌ NADPH + H+ + Malonyl-CoA in the cytosol_0. 3 oxopropanoate NADP oxidoreductase CoA malonylating (EC 1.2.1.-, 1.2.1.18, 1.2.1.75), encoded by FNEB6-bin-3.genome.CDS.858 or FNEB6-bin-3.genome.CDS.2241.
- NAD + 2-Hydroxybutyrate ⇌ NADH + H+ + 2-Oxobutyrate in the cytosol_0. 2-Hydroxybutyrate:NAD+ oxidoreductase (EC 1.1.1.27), encoded by FNEB6-bin-3.genome.CDS.2601.